DNA replication - Escherichia coli O78:H11:K80 H10407 (ETEC)
KEGG pathway elh03030
Organism: Escherichia coli O78:H11:K80 H10407 (ETEC) (Prokaryotes > Bacteria > Enterobacteria > Escherichia)
Derived from the reference map by orthology, which does not show that the pathway is active here.
Class: Genetic Information Processing > Replication and repair

[Genes]
* ETEC_2524: DNA ligase [K01972; EC 6.5.1.2]
* ETEC_3888: putative DNA ligase [K01972; EC 6.5.1.2]
* ETEC_4362: replicative DNA helicase [K02314; EC 5.6.2.3]
* ETEC_3337: DNA primase [K02316; EC 2.7.7.101]
* ETEC_4133: DNA polymerase I [K02335; EC 2.7.7.7]
* ETEC_0179: DNA polymerase III alpha subunit [K02337; EC 2.7.7.7]
* ETEC_3991: DNA polymerase III beta-subunit [K02338; EC 2.7.7.7]
* ETEC_4605: DNA polymerase III, chi subunit [K02339; EC 2.7.7.7]
* ETEC_0668: DNA polymerase III, delta subunit [K02340; EC 2.7.7.7]
* ETEC_1164: DNA polymerase III, delta' subunit [K02341; EC 2.7.7.7]
* ETEC_0205: DNA polymerase III epsilon subunit [K02342; EC 2.7.7.7]
* ETEC_0522: DNA polymerase III subunits gamma and tau [K02343; EC 2.7.7.7]
* ETEC_4672: DNA polymerase III, psi subunit [K02344; EC 2.7.7.7]
* ETEC_1875: DNA polymerase III, theta subunit [K02345; EC 2.7.7.7]
* ETEC_0204: ribonuclease HI [K03469; EC 3.1.26.4]
* ETEC_0178: ribonuclease HII [K03470; EC 3.1.26.4]
